# Cardiolipin Biosynthesis CL(10:0/10:0/14:0/22:0) (SMP0175413, PW177105)

Organism: Homo sapiens
Category: Metabolite Pathway / Metabolic

## Description
Cardiolipin (CL) is an important component of the inner mitochondrial membrane where it constitutes about 20% of the total lipid composition. It is essential for the optimal function of numerous enzymes that are involved in mitochondrial energy metabolism (Wikipedia). Cardiolipin biosynthesis occurs mainly in the mitochondria, but there also exists an alternative synthesis route for CDP-diacylglycerol that takes place in the endoplasmic reticulum. This second route may supplement this pathway. All membrane-localized enzymes are coloured dark green in the image. First, dihydroxyacetone phosphate (or glycerone phosphate) from glycolysis is used by the cytosolic enzyme glycerol-3-phosphate dehydrogenase [NAD(+)] to synthesize sn-glycerol 3-phosphate. Second, the mitochondrial outer membrane enzyme glycerol-3-phosphate acyltransferase esterifies an acyl-group to the sn-1 position of sn-glycerol 3-phosphate to form 1-acyl-sn-glycerol 3-phosphate (lysophosphatidic acid or LPA). Third, the enzyme 1-acyl-sn-glycerol-3-phosphate acyltransferase converts LPA into phosphatidic acid (PA or 1,2-diacyl-sn-glycerol 3-phosphate) by esterifying an acyl-group to the sn-2 position of the glycerol backbone. PA is then transferred to the inner mitochondrial membrane to continue cardiolipin synthesis. Fourth, magnesium-dependent phosphatidate cytidylyltransferase catalyzes the conversion of PA into CDP-diacylglycerol. Fifth, CDP-diacylglycerol--glycerol-3-phosphate 3-phosphatidyltransferase synthesizes phosphatidylglycerophosphate (PGP). Sixth, phosphatidylglycerophosphatase and protein-tyrosine phosphatase dephosphorylates PGP to form phosphatidylglycerol (PG). Last, cardiolipin synthase catalyzes the synthesis of cardiolipin by transferring a phosphatidyl group from a second CDP-diacylglycerol to PG. It requires a divalent metal cation cofactor.

## Reactions among these elements
1. Dihydroxyacetone phosphate + NADH => Glycerol 3-phosphate + NAD; enzyme: Glycerol-3-phosphate dehydrogenase [NAD(+)], cytoplasmic (GPD1)
2. Decanoyl-CoA + Glycerol 3-phosphate => Coenzyme A + LysoPA(10:0/0:0); enzyme: Glycerol-3-phosphate acyltransferase (GPAM), glycerol-3-phosphate acyltransferase
3. LysoPA(10:0/0:0) + Decanoyl-CoA => Coenzyme A + PA(10:0/10:0); enzyme: 1-Acyl-sn-glycerol-3-phosphate acyltransferase epsilon

## Proteins
Glycerol-3-phosphate dehydrogenase [NAD(+)], cytoplasmic (GPD1, P21695); 1-Acyl-sn-glycerol-3-phosphate acyltransferase epsilon (AGPAT5, Q9NUQ2); Phosphatidate cytidylyltransferase 2 (CDS2, O95674); CDP-diacylglycerol--glycerol-3-phosphate 3-phosphatidyltransferase, mitochondrial (PGS1, Q32NB8); Phosphatidylglycerophosphatase and protein-tyrosine phosphatase 1 (PTPMT1, Q8WUK0); Cardiolipin synthase (CRLS1, Q9UJA2); Glycerol-3-phosphate acyltransferase

## Genes in the diagram
GPAM

## Metabolites
CDP-DG(10:0/10:0); CDP-DG(14:0/22:0); Coenzyme A; Cytidine monophosphate; Cytidine triphosphate; Decanoyl-CoA; Dihydroxyacetone phosphate; Glycerol 3-phosphate; Hydrogen Ion; LysoPA(10:0/0:0); NAD; NADH; PA(10:0/10:0); PG(16:0/16:0); PGP(10:0/10:0); Phosphate; Pyrophosphate; Water

## References
PMID 16678169, PMID 21173190, PMID 22409430, PMID 18238778, PMID 16460752, PMID 24549054, PMID 7772607, PMID 14702039, PMID 17974005